A KEGG organism pathway
Organism: Pirellula staleyi (Prokaryotes > Bacteria > Planctomycetota > Pirellula) (part 4 of 6)
Genes are placed on KEGG's reference pathway by orthology. The organism may not use every step.

Reaction sequence 56 (genes listed for only part of it)
(4) New starting compound: L-Tyrosine <=> Tyramine. Reaction R00736. No gene is listed for this step.
(5) Tyramine <=> gamma-Glutamyltyramine. ATP + Tyramine + L-Glutamate <=> ADP + Orthophosphate + gamma-Glutamyltyramine (R10902, EC 6.3.4.24). Catalysed by tyramine---L-glutamate ligase: Psta_3591.
(6) [5-(Aminomethyl)furan-3-yl]methyl diphosphate + gamma-Glutamyltyramine <=> (4-{4-[2-(gamma-L-Glutamylamino)ethyl]phenoxymethyl}furan-2-yl)methanamine. [5-(Aminomethyl)furan-3-yl]methyl diphosphate + gamma-Glutamyltyramine <=> (4-{4-[2-(gamma-L-Glutamylamino)ethyl]phenoxymethyl}furan-2-yl)methanamine + Diphosphate (R11040, EC 2.5.1.131). Catalysed by (4-(4-[2-(gamma-L-glutamylamino)ethyl]phenoxymethyl)furan-2-yl)methanamine synthase: Psta_3592.

Reaction sequence 57 (genes listed for only part of it)
(1) D-Glucose 1-phosphate <=> CDP-glucose. CTP + D-Glucose 1-phosphate <=> Diphosphate + CDP-glucose (R00956, EC 2.7.7.33). Catalysed by glucose-1-phosphate cytidylyltransferase: Psta_4508.
(2) CDP-glucose <=> CDP-4-dehydro-6-deoxy-D-glucose. CDP-glucose <=> CDP-4-dehydro-6-deoxy-D-glucose + H2O (R02426, EC 4.2.1.45). Catalysed by CDP-glucose 4,6-dehydratase: Psta_4509.
(3) CDP-4-dehydro-6-deoxy-D-glucose <=> CDP-4-dehydro-3,6-dideoxy-D-glucose. CDP-4-dehydro-3,6-dideoxy-D-glucose + NAD+ + H2O <=> CDP-4-dehydro-6-deoxy-D-glucose + NADH + H+ (R03391, EC 1.17.1.1). Catalysed by CDP-4-dehydro-6-deoxyglucose reductase, E1: Psta_4511. Alternatively: CDP-4-dehydro-3,6-dideoxy-D-glucose + NADP+ + H2O <=> CDP-4-dehydro-6-deoxy-D-glucose + NADPH + H+ (R03392, EC 1.17.1.1). Catalysed by CDP-4-dehydro-6-deoxyglucose reductase, E1: Psta_4511.
(4) CDP-4-dehydro-3,6-dideoxy-D-glucose <=> CDP-abequose. Reaction R08711. No gene is listed for this step.

Reaction sequence 58
(1) Chorismate <=> Prephenate (R01715, EC 5.4.99.5). Catalysed by chorismate mutase: Psta_2218; chorismate mutase / prephenate dehydratase: Psta_0841.
(2) Prephenate <=> Phenylpyruvate. Prephenate <=> Phenylpyruvate + H2O + CO2 (R01373, EC 4.2.1.51). Catalysed by chorismate mutase / prephenate dehydratase: Psta_0841.
(3) Phenylpyruvate <=> L-Phenylalanine. L-Phenylalanine + 2-Oxoglutarate <=> Phenylpyruvate + L-Glutamate (R00694, EC 2.6.1.1, 2.6.1.9). Catalysed by aspartate aminotransferase: Psta_4235; aspartate aminotransferase: Psta_3019; histidinol-phosphate aminotransferase: Psta_4386.

Reaction sequence 59
(1) Dimethylallyl diphosphate + Isopentenyl diphosphate <=> Geranyl diphosphate. Dimethylallyl diphosphate + Isopentenyl diphosphate <=> Diphosphate + Geranyl diphosphate (R01658, EC 2.5.1.1). Catalysed by geranylgeranyl diphosphate synthase, type II: Psta_3971.
(2) Geranyl diphosphate + Isopentenyl diphosphate <=> trans,trans-Farnesyl diphosphate. Geranyl diphosphate + Isopentenyl diphosphate <=> Diphosphate + trans,trans-Farnesyl diphosphate (R02003, EC 2.5.1.10). Catalysed by geranylgeranyl diphosphate synthase, type II: Psta_3971.
(3) trans,trans-Farnesyl diphosphate + Isopentenyl diphosphate <=> Geranylgeranyl diphosphate. trans,trans-Farnesyl diphosphate + Isopentenyl diphosphate <=> Diphosphate + Geranylgeranyl diphosphate (R02061, EC 2.5.1.29). Catalysed by geranylgeranyl diphosphate synthase, type II: Psta_3971.

Reaction sequence 60 (genes listed for only part of it)
(1) Tetrahydrofolate <=> 5,10-Methylenetetrahydrofolate. Reaction R00945 (Psta_0093), as in step 1 of reaction sequence 48.
(2) 5,10-Methylenetetrahydrofolate <=> 5,10-Methenyltetrahydrofolate. 5,10-Methylenetetrahydrofolate + NADP+ <=> 5,10-Methenyltetrahydrofolate + NADPH (R01220, EC 1.5.1.5). Catalysed by methylenetetrahydrofolate/methylenetetrahydromethanopterin dehydrogenase (NADP+): Psta_2659; methylenetetrahydrofolate dehydrogenase (NADP+) / methenyltetrahydrofolate cyclohydrolase: Psta_1857.
(3) 5,10-Methenyltetrahydrofolate <=> 10-Formyltetrahydrofolate. 5,10-Methenyltetrahydrofolate + H2O <=> 10-Formyltetrahydrofolate + H+ (R01655, EC 3.5.4.9). Catalysed by methylenetetrahydrofolate dehydrogenase (NADP+) / methenyltetrahydrofolate cyclohydrolase: Psta_1857.
(4) 10-Formyltetrahydrofolate <=> Tetrahydrofolate. Reaction R00943. No gene is listed for this step.

Reaction sequence 61 (genes listed for only part of it)
(1) Pantothenate <=> D-4'-Phosphopantothenate. ATP + Pantothenate <=> ADP + D-4'-Phosphopantothenate (R03018, EC 2.7.1.33). Catalysed by type III pantothenate kinase: Psta_1900.
(2) D-4'-Phosphopantothenate <=> (R)-4'-Phosphopantothenoyl-L-cysteine. Reaction R04230 or R04231. No gene is listed for this step.
(3) (R)-4'-Phosphopantothenoyl-L-cysteine <=> Pantetheine 4'-phosphate. Reaction R03269. No gene is listed for this step.
(4) Pantetheine 4'-phosphate <=> Dephospho-CoA. ATP + Pantetheine 4'-phosphate <=> Diphosphate + Dephospho-CoA (R03035, EC 2.7.7.3). Catalysed by pantetheine-phosphate adenylyltransferase: Psta_3768.
(5) Dephospho-CoA <=> CoA. ATP + Dephospho-CoA <=> ADP + CoA (R00130, EC 2.7.1.24). Catalysed by dephospho-CoA kinase: Psta_3784.

Reaction sequence 62 (genes listed for only part of it)
(1) Pyruvate <=> (R)-2-Methylmalate. Reaction R07399. No gene is listed for this step.
(2) (R)-2-Methylmalate <=> 2-Methylmaleate. (R)-2-Methylmalate <=> 2-Methylmaleate + H2O (R03896, EC 4.2.1.35). Catalysed by 3-isopropylmalate/(R)-2-methylmalate dehydratase large subunit: Psta_3946; 3-isopropylmalate/(R)-2-methylmalate dehydratase small subunit: Psta_3945.
(3) 2-Methylmaleate <=> D-erythro-3-Methylmalate. 2-Methylmaleate + H2O <=> D-erythro-3-Methylmalate (R03898, EC 4.2.1.35). Catalysed by 3-isopropylmalate/(R)-2-methylmalate dehydratase large subunit: Psta_3946; 3-isopropylmalate/(R)-2-methylmalate dehydratase small subunit: Psta_3945.
(4) D-erythro-3-Methylmalate <=> 2-Oxobutanoate. 2-Oxobutanoate + CO2 + NADH + H+ <=> D-erythro-3-Methylmalate + NAD+ (R00994, EC 1.1.1.85). Catalysed by 3-isopropylmalate dehydrogenase: Psta_2334.

Reaction sequence 63 (genes listed for only part of it)
(1) D-Galactose <=> alpha-D-Galactose (R10619, EC 5.1.3.3). Catalysed by aldose 1-epimerase: Psta_1401, Psta_4317.
(2) alpha-D-Galactose <=> alpha-D-Galactose 1-phosphate. Reaction R01092. No gene is listed for this step.
(3) alpha-D-Galactose 1-phosphate + UDP-glucose <=> UDP-alpha-D-galactose + D-Glucose 1-phosphate. UDP-glucose + alpha-D-Galactose 1-phosphate <=> D-Glucose 1-phosphate + UDP-alpha-D-galactose (R00955, EC 2.7.7.12). Catalysed by UDPglucose--hexose-1-phosphate uridylyltransferase: Psta_3211.
(4) UDP-alpha-D-galactose <=> UDP-glucose. Reaction R00291 (Psta_2009, Psta_2880, Psta_4191), as in step 1 of reaction sequence 38.

Reaction sequence 64 (genes listed for only part of it)
(1) Betaine <=> N,N-Dimethylglycine. Reaction R13016. No gene is listed for this step.
(2) N,N-Dimethylglycine <=> Sarcosine. Reaction R01564 or R01565 or R13028. No gene is listed for this step.
(3) Sarcosine <=> Glycine. Sarcosine + H2O + Oxygen <=> Glycine + Formaldehyde + Hydrogen peroxide (R00610, EC 1.5.3.1). Catalysed by sarcosine oxidase: Psta_4654.
(4) Glycine <=> L-Serine. Reaction R00945 (Psta_0093), as in step 1 of reaction sequence 48.
(5) L-Serine <=> Pyruvate. L-Serine <=> Pyruvate + Ammonia (R00220, EC 4.3.1.19). Catalysed by threonine dehydratase: Psta_3034.

Reaction sequence 65 (genes listed for only part of it)
(1) Hydroxyproline <=> cis-4-Hydroxy-D-proline (R03296, EC 5.1.1.8). Catalysed by 4-hydroxyproline epimerase: Psta_1257.
(2) cis-4-Hydroxy-D-proline <=> 1-Pyrroline-4-hydroxy-2-carboxylate. Reaction R11428. No gene is listed for this step.
(3) 1-Pyrroline-4-hydroxy-2-carboxylate <=> 2,5-Dioxopentanoate. 1-Pyrroline-4-hydroxy-2-carboxylate + H2O <=> 2,5-Dioxopentanoate + Ammonia (R02280, EC 3.5.4.22). Catalysed by 1-pyrroline-4-hydroxy-2-carboxylate deaminase: Psta_1258.
(4) 2,5-Dioxopentanoate <=> 2-Oxoglutarate. 2,5-Dioxopentanoate + NADP+ + H2O <=> 2-Oxoglutarate + NADPH + H+ (R00264, EC 1.2.1.26, 1.2.1.3). Catalysed by aldehyde dehydrogenase (NAD+): Psta_2398; 2,5-dioxopentanoate dehydrogenase: Psta_0398.

Reaction sequence 66 (genes listed for only part of it)
(1) GMP <=> Guanosine. GMP + H2O <=> Guanosine + Orthophosphate (R01227, EC 3.1.3.5). Catalysed by 5'-nucleotidase: Psta_2182; 5'/3'-nucleotidase: Psta_2815, Psta_3952.
(2) Guanosine <=> Guanine. Guanosine + Orthophosphate <=> Guanine + alpha-D-Ribose 1-phosphate (R02147, EC 2.4.2.1). Catalysed by purine-nucleoside phosphorylase: Psta_3239, Psta_3240.
(3) Guanine <=> Xanthine. Guanine + H2O <=> Xanthine + Ammonia (R01676, EC 3.5.4.3). Catalysed by guanine deaminase: Psta_1782.
(4) Xanthine <=> Urate. Reaction R02103 or R02107. No gene is listed for this step.

Reaction sequence 67 (genes listed for only part of it)
(1) UDP-N-acetyl-alpha-D-glucosamine <=> UDP-N-acetyl-2-amino-2-deoxy-D-glucuronate. UDP-N-acetyl-alpha-D-glucosamine + 2 NAD+ + H2O <=> UDP-N-acetyl-2-amino-2-deoxy-D-glucuronate + 2 NADH + 2 H+ (R00421, EC 1.1.1.136). Catalysed by UDP-N-acetyl-D-glucosamine dehydrogenase: Psta_2014.
(2) UDP-N-acetyl-2-amino-2-deoxy-D-glucuronate <=> UDP-N-acetyl-D-galactosaminuronic acid (R08706, EC 5.1.3.45). Catalysed by UDP-N-acetylglucosamine/UDP-N-acetyl-alpha-D-glucosaminouronate 4-epimerase: Psta_2009.
(3) From the substrate of step 1: UDP-N-acetyl-alpha-D-glucosamine <=> UDP-N-acetyl-D-galactosamine (R00418, EC 5.1.3.7). Catalysed by UDP-N-acetylglucosamine/UDP-N-acetyl-alpha-D-glucosaminouronate 4-epimerase: Psta_2009.
(4) UDP-N-acetyl-D-galactosamine <=> UDP-N-acetyl-D-galactosaminuronic acid. Reaction R06894. No gene is listed for this step.

Reaction sequence 68 (genes listed for only part of it)
(1) UDP-N-acetyl-alpha-D-glucosamine <=> UDP-N-acetyl-2-amino-2-deoxy-D-glucuronate. Reaction R00421 (Psta_2014), as in step 1 of reaction sequence 67.
(2) UDP-N-acetyl-2-amino-2-deoxy-D-glucuronate <=> UDP-2-acetamido-2-deoxy-alpha-D-ribo-hex-3-uluronate. UDP-N-acetyl-2-amino-2-deoxy-D-glucuronate + NAD+ <=> UDP-2-acetamido-2-deoxy-alpha-D-ribo-hex-3-uluronate + NADH + H+ (R10140, EC 1.1.1.335). Catalysed by UDP-N-acetyl-2-amino-2-deoxyglucuronate dehydrogenase: Psta_3167.
(3) UDP-2-acetamido-2-deoxy-alpha-D-ribo-hex-3-uluronate <=> UDP-2-acetamido-3-amino-2,3-dideoxy-alpha-D-glucuronate. Reaction R10141. No gene is listed for this step.
(4) UDP-2-acetamido-3-amino-2,3-dideoxy-alpha-D-glucuronate <=> UDP-2,3-diacetamido-2,3-dideoxy-alpha-D-glucuronate. Acetyl-CoA + UDP-2-acetamido-3-amino-2,3-dideoxy-alpha-D-glucuronate <=> CoA + UDP-2,3-diacetamido-2,3-dideoxy-alpha-D-glucuronate (R10100, EC 2.3.1.201). Catalysed by UDP-2-acetamido-3-amino-2,3-dideoxy-glucuronate N-acetyltransferase: Psta_1438.
(5) UDP-2,3-diacetamido-2,3-dideoxy-alpha-D-glucuronate <=> UDP-2,3-diacetamido-2,3-dideoxy-alpha-D-mannuronate. Reaction R09600. No gene is listed for this step.

Reaction sequence 69 (genes listed for only part of it)
(1) 3-Phospho-D-glycerate <=> 3-Phosphonooxypyruvate. 3-Phospho-D-glycerate + NAD+ <=> 3-Phosphonooxypyruvate + NADH + H+ (R01513, EC 1.1.1.95). Catalysed by D-3-phosphoglycerate dehydrogenase / 2-oxoglutarate reductase: Psta_0833, Psta_4745.
(2) 3-Phosphonooxypyruvate <=> O-Phospho-L-serine. O-Phospho-L-serine + 2-Oxoglutarate <=> 3-Phosphonooxypyruvate + L-Glutamate (R04173, EC 2.6.1.52). Catalysed by phosphoserine aminotransferase: Psta_4744.
(3) O-Phospho-L-serine <=> L-Serine. Reaction R00582. No gene is listed for this step.

Reaction sequence 70 (genes listed for only part of it)
(1) L-Methionine <=> S-Adenosyl-L-methionine. Orthophosphate + Diphosphate + S-Adenosyl-L-methionine <=> ATP + L-Methionine + H2O (R00177, EC 2.5.1.6). Catalysed by S-adenosylmethionine synthetase: Psta_1334.
(2) S-Adenosyl-L-methionine <=> S-Adenosyl-L-homocysteine. Reaction R04858. No gene is listed for this step.
(3) S-Adenosyl-L-homocysteine <=> L-Homocysteine. S-Adenosyl-L-homocysteine + H2O <=> Adenosine + L-Homocysteine (R00192, EC 3.13.2.1). Catalysed by adenosylhomocysteinase: Psta_2004.
(4) L-Serine + L-Homocysteine <=> L-Cystathionine. Reaction R01290. No gene is listed for this step.

Further reactions
* 3-Hydroxypropionyl-CoA <=> Propenoyl-CoA. 3-Hydroxypropionyl-CoA <=> Propenoyl-CoA + H2O (R03045, EC 4.2.1.17). Catalysed by 3-hydroxyacyl-CoA dehydrogenase / enoyl-CoA hydratase / 3-hydroxybutyryl-CoA epimerase: Psta_1892.
* Propenoyl-CoA <=> Propanoyl-CoA. Propanoyl-CoA + NADP+ <=> Propenoyl-CoA + NADPH + H+ (R00919, EC 1.3.1.-). Catalysed by acrylyl-CoA reductase (NADPH): Psta_1582.
* 3-Oxo-OPC8-CoA <=> OPC6-CoA. OPC6-CoA + Acetyl-CoA <=> CoA + 3-Oxo-OPC8-CoA (R07891, EC 2.3.1.16). Catalysed by acetyl-CoA acyltransferase: Psta_1893.
* 3-Oxo-OPC6-CoA <=> OPC4-CoA. OPC4-CoA + Acetyl-CoA <=> CoA + 3-Oxo-OPC6-CoA (R07895, EC 2.3.1.16). Catalysed by acetyl-CoA acyltransferase: Psta_1893.
* 3-Oxo-OPC4-CoA <=> (+)-7-Isojasmonic acid CoA. (+)-7-Isojasmonic acid CoA + Acetyl-CoA <=> CoA + 3-Oxo-OPC4-CoA (R07899, EC 2.3.1.16). Catalysed by acetyl-CoA acyltransferase: Psta_1893.
* 2-Oxoglutarate <=> L-Glutamate. L-Glutamate + NADP+ + H2O <=> 2-Oxoglutarate + Ammonia + NADPH + H+ (R00248, EC 1.4.1.13, 1.4.1.3). Catalysed by glutamate dehydrogenase (NAD(P)+): Psta_4026; glutamate synthase (NADPH) large chain: Psta_0199; glutamate synthase (NADPH) small chain: Psta_0200.
* D-Erythrose 4-phosphate + Glycerone phosphate <=> Sedoheptulose 1,7-bisphosphate. Sedoheptulose 1,7-bisphosphate <=> Glycerone phosphate + D-Erythrose 4-phosphate (R01829, EC 4.1.2.13). Catalysed by fructose-bisphosphate aldolase, class II: Psta_0847.
* 5'-Methylthioadenosine <=> 5-Methylthio-D-ribose. 5'-Methylthioadenosine + H2O <=> Adenine + 5-Methylthio-D-ribose (R01401, EC 3.2.2.9). Catalysed by adenosylhomocysteine nucleosidase: Psta_1736.
* S-Methyl-5-thio-D-ribose 1-phosphate <=> S-Methyl-5-thio-D-ribulose 1-phosphate (R04420, EC 5.3.1.23). Catalysed by methylthioribose-1-phosphate isomerase: Psta_1975.
* S-Methyl-5-thio-D-ribulose 1-phosphate <=> 2,3-Diketo-5-methylthiopentyl-1-phosphate. S-Methyl-5-thio-D-ribulose 1-phosphate <=> 2,3-Diketo-5-methylthiopentyl-1-phosphate + H2O (R07392, EC 4.2.1.109). Catalysed by methylthioribulose-1-phosphate dehydratase: Psta_3139.
* 2,3-Diketo-5-methylthiopentyl-1-phosphate <=> 1,2-Dihydroxy-5-(methylthio)pent-1-en-3-one. 2,3-Diketo-5-methylthiopentyl-1-phosphate + H2O <=> 1,2-Dihydroxy-5-(methylthio)pent-1-en-3-one + Orthophosphate (R07395, EC 3.1.3.77). Catalysed by enolase-phosphatase E1: Psta_3141.
* 1,2-Dihydroxy-5-(methylthio)pent-1-en-3-one <=> 4-Methylthio-2-oxobutanoic acid. 1,2-Dihydroxy-5-(methylthio)pent-1-en-3-one + Oxygen <=> 4-Methylthio-2-oxobutanoic acid + Formate (R07364, EC 1.13.11.54). Catalysed by 1,2-dihydroxy-3-keto-5-methylthiopentene dioxygenase: Psta_3140.
* Uroporphyrinogen III <=> Precorrin 2. 2 S-Adenosyl-L-methionine + Uroporphyrinogen III <=> 2 S-Adenosyl-L-homocysteine + Precorrin 2 (R03194, EC 2.1.1.107). Catalysed by uroporphyrinogen III methyltransferase / synthase: Psta_4644.
* Sirohydrochlorin <=> Cobalt-sirohydrochlorin. Sirohydrochlorin + Cobalt ion <=> Cobalt-sirohydrochlorin + 2 H+ (R05807, EC 4.99.1.3). Catalysed by sirohydrochlorin cobaltochelatase: Psta_4162.
* Cobalt-dihydro-precorrin 6 <=> Cobalt-precorrin 7. Cobalt-dihydro-precorrin 6 + S-Adenosyl-L-methionine <=> Cobalt-precorrin 7 + S-Adenosyl-L-homocysteine + CO2 (R07774, EC 2.1.1.196). Catalysed by precorrin-6B C5,15-methyltransferase / cobalt-precorrin-6B C5,C15-methyltransferase: Psta_2973.
* Cobalt-precorrin 7 <=> Cobalt-precorrin 8. Cobalt-precorrin 7 + S-Adenosyl-L-methionine <=> Cobalt-precorrin 8 + S-Adenosyl-L-homocysteine (R07775, EC 2.1.1.289). Catalysed by precorrin-6B C5,15-methyltransferase / cobalt-precorrin-6B C5,C15-methyltransferase: Psta_2973.
* Cobyrinate <=> Cob(II)yrinate a,c diamide. Cobyrinate + 2 L-Glutamine + 2 ATP + 2 H2O <=> Cob(II)yrinate a,c diamide + 2 L-Glutamate + 2 ADP + 2 Orthophosphate (R05815, EC 6.3.5.11). Catalysed by cobyrinic acid a,c-diamide synthase: Psta_3042.
* Geranylgeranyl diphosphate <=> Prephytoene diphosphate. 2 Geranylgeranyl diphosphate <=> Diphosphate + Prephytoene diphosphate (R02065, EC 2.5.1.32). Catalysed by 15-cis-phytoene synthase: Psta_0880.
* Prephytoene diphosphate <=> 15-cis-Phytoene. Prephytoene diphosphate <=> Diphosphate + 15-cis-Phytoene (R04218, EC 2.5.1.32). Catalysed by 15-cis-phytoene synthase: Psta_0880.
* trans-Anhydromevalonate 5-phosphate <=> Isopentenyl phosphate. trans-Anhydromevalonate 5-phosphate <=> Isopentenyl phosphate + CO2 (R12895, EC 4.1.1.126). Catalysed by flavin prenyltransferase: Psta_1788.
* (S)-2-Hydroxyglutarate <=> 2-Oxoglutarate. (S)-2-Hydroxyglutarate + Quinone <=> 2-Oxoglutarate + Hydroquinone (R12217, EC 1.1.5.13). Catalysed by (S)-2-hydroxyglutarate dehydrogenase: Psta_2650.
* L-2-Aminoadipate 6-semialdehyde <=> L-2-Aminoadipate (R13037). Catalysed by L-aminoadipate-semialdehyde dehydrogenase: Psta_1855.
* Precorrin 6Y <=> Precorrin 8X. 2 S-Adenosyl-L-methionine + Precorrin 6Y <=> 2 S-Adenosyl-L-homocysteine + Precorrin 8X + CO2 (R05149, EC 2.1.1.132). Catalysed by precorrin-6B C5,15-methyltransferase / cobalt-precorrin-6B C5,C15-methyltransferase: Psta_2973.
* Hydrogenobyrinate <=> Hydrogenobyrinate a,c diamide. Hydrogenobyrinate + 2 L-Glutamine + 2 ATP + 2 H2O <=> Hydrogenobyrinate a,c diamide + 2 Orthophosphate + 2 L-Glutamate + 2 ADP (R05224, EC 6.3.5.9). Catalysed by cobyrinic acid a,c-diamide synthase: Psta_3042.
* 2-Phosphoglycolate <=> Glycolate. 2-Phosphoglycolate + H2O <=> Glycolate + Orthophosphate (R01334, EC 3.1.3.18). Catalysed by phosphoglycolate phosphatase: Psta_1056.
* Glycolate + Oxygen <=> Glyoxylate + Hydrogen peroxide (R00475, EC 1.1.3.15). Catalysed by glycolate dehydrogenase FAD-linked subunit: Psta_2649; glycolate dehydrogenase FAD-binding subunit: Psta_2648; glycolate dehydrogenase iron-sulfur subunit: Psta_2647.
* Glyoxylate + L-Glutamate <=> 2-Oxoglutarate + Glycine. Glycine + 2-Oxoglutarate <=> Glyoxylate + L-Glutamate (R00372, EC 2.6.1.44). Catalysed by alanine-glyoxylate transaminase / serine-glyoxylate transaminase / serine-pyruvate transaminase: Psta_2949.
* Glyoxylate <=> Glycine. L-Alanine + Glyoxylate <=> Pyruvate + Glycine (R00369, EC 2.6.1.44). Catalysed by alanine-glyoxylate transaminase / serine-glyoxylate transaminase / serine-pyruvate transaminase: Psta_2949.
* D-Ribulose 1-phosphate <=> Glycerone phosphate. D-Ribulose 1-phosphate <=> Glycerone phosphate + Glycolaldehyde (R12696, EC 4.1.2.17). Catalysed by L-fuculose-phosphate aldolase: Psta_3288.
* Demethylmenaquinol <=> Menaquinol. Demethylmenaquinol + S-Adenosyl-L-methionine <=> Menaquinol + S-Adenosyl-L-homocysteine (R09736, EC 2.1.1.163). Catalysed by demethylmenaquinone methyltransferase / 2-methoxy-6-polyprenyl-1,4-benzoquinol methylase: Psta_1787.
* 4-Hydroxybenzoate + all-trans-Polyprenyl diphosphate <=> 4-Hydroxy-3-polyprenylbenzoate. all-trans-Polyprenyl diphosphate + 4-Hydroxybenzoate <=> 4-Hydroxy-3-polyprenylbenzoate + Diphosphate (R05000, EC 2.5.1.39). Catalysed by 4-hydroxybenzoate polyprenyltransferase: Psta_1373.
* 4-Hydroxy-3-polyprenylbenzoate <=> 2-Polyprenylphenol. 2-Polyprenylphenol + CO2 <=> 4-Hydroxy-3-polyprenylbenzoate (R04985, EC 4.1.1.98). Catalysed by 4-hydroxy-3-polyprenylbenzoate decarboxylase: Psta_1050; flavin prenyltransferase: Psta_1788.
* 2-Methoxy-6-all-trans-polyprenyl-1,4-benzoquinol <=> 5-Methoxy-2-methyl-3-(all-trans-polyprenyl)benzene-1,4-diol. S-Adenosyl-L-methionine + 2-Methoxy-6-all-trans-polyprenyl-1,4-benzoquinol <=> S-Adenosyl-L-homocysteine + 5-Methoxy-2-methyl-3-(all-trans-polyprenyl)benzene-1,4-diol (R09737, EC 2.1.1.201). Catalysed by demethylmenaquinone methyltransferase / 2-methoxy-6-polyprenyl-1,4-benzoquinol methylase: Psta_1787.
* D-Xylulose <=> D-Xylulose 5-phosphate. ATP + D-Xylulose <=> ADP + D-Xylulose 5-phosphate (R01639, EC 2.7.1.17). Catalysed by xylulokinase: Psta_3770.
* N-Succinyl-2-L-amino-6-oxoheptanedioate <=> N-Succinyl-LL-2,6-diaminoheptanedioate. N-Succinyl-LL-2,6-diaminoheptanedioate + 2-Oxoglutarate <=> N-Succinyl-2-L-amino-6-oxoheptanedioate + L-Glutamate (R04475, EC 2.6.1.17). Catalysed by acetylornithine/N-succinyldiaminopimelate aminotransferase: Psta_2678.
* Cob(II)yrinate a,c diamide <=> Adenosyl cobyrinate a,c diamide. 2 ATP + 2 Cob(II)yrinate a,c diamide + [Reduced NADPH---hemoprotein reductase] <=> 2 Triphosphate + 2 Adenosyl cobyrinate a,c diamide + [Oxidized NADPH---hemoprotein reductase] (R12184, EC 2.5.1.17). Catalysed by cob(I)alamin adenosyltransferase: Psta_4139.
* (GlcA)2 (GlcN)1 (GlcNAc)1 (LIdoA)1 (S)4 <=> (GlcA)2 (GlcN)1 (GlcNAc)1 (LIdoA)1 (S)3. G13034 + H2O <=> G13035 + Sulfate (R07812, EC 3.1.6.13). Catalysed by iduronate 2-sulfatase: Psta_0190, Psta_1325, Psta_4390.
* (GlcA)2 (GlcN)1 (GlcNAc)1 (S)3 <=> (GlcA)2 (GlcN)1 (GlcNAc)1 (S)2. G13036 + H2O <=> G13037 + Sulfate (R07814, EC 3.10.1.1). Catalysed by N-sulfoglucosamine sulfohydrolase: Psta_1456, Psta_4602.
* Phenylacetic acid <=> Phenylacetyl-CoA. ATP + Phenylacetic acid + CoA <=> AMP + Diphosphate + Phenylacetyl-CoA (R02539, EC 6.2.1.30). Catalysed by phenylacetate-CoA ligase: Psta_0240.
* 5-Carboxy-2-pentenoyl-CoA <=> (3S)-3-Hydroxyadipyl-CoA. 5-Carboxy-2-pentenoyl-CoA + H2O <=> (3S)-3-Hydroxyadipyl-CoA (R06942, EC 4.2.1.17). Catalysed by 3-hydroxyacyl-CoA dehydrogenase / enoyl-CoA hydratase / 3-hydroxybutyryl-CoA epimerase: Psta_1892.
* (3S)-3-Hydroxyadipyl-CoA <=> 3-Oxoadipyl-CoA. (3S)-3-Hydroxyadipyl-CoA + NAD+ <=> 3-Oxoadipyl-CoA + NADH + H+ (R06941, EC 1.1.1.35). Catalysed by 3-hydroxyacyl-CoA dehydrogenase / enoyl-CoA hydratase / 3-hydroxybutyryl-CoA epimerase: Psta_1892.
* 3-Oxoadipyl-CoA <=> Succinyl-CoA. Succinyl-CoA + Acetyl-CoA <=> CoA + 3-Oxoadipyl-CoA (R00829, EC 2.3.1.16). Catalysed by acetyl-CoA acyltransferase: Psta_1893.
* L-Leucine <=> 4-Methyl-2-oxopentanoate. L-Leucine + 2-Oxoglutarate <=> 4-Methyl-2-oxopentanoate + L-Glutamate (R01090, EC 2.6.1.42). Catalysed by branched-chain amino acid aminotransferase: Psta_0643.
* 3-Methylglutaconyl-CoA <=> (S)-3-Hydroxy-3-methylglutaryl-CoA. (S)-3-Hydroxy-3-methylglutaryl-CoA <=> 3-Methylglutaconyl-CoA + H2O (R02085, EC 4.2.1.18). Catalysed by methylglutaconyl-CoA hydratase: Psta_0090.
* Isopenicillin N <=> Penicillin N (R04147, EC 5.1.1.17). Catalysed by isopenicillin-N epimerase: Psta_2194.
* Oxaloacetate <=> L-Aspartate. L-Aspartate + 2-Oxoglutarate <=> Oxaloacetate + L-Glutamate (R00355, EC 2.6.1.1). Catalysed by aspartate aminotransferase: Psta_4235; aspartate aminotransferase: Psta_3019.
* CO2 <=> Formylmethanofuran. Formylmethanofuran + 2 Oxidized ferredoxin + H2O <=> Methanofuran + 2 Reduced ferredoxin + CO2 + 2 H+ (R03015, EC 1.2.7.12). Catalysed by formylmethanofuran dehydrogenase subunit A: Psta_0063; formylmethanofuran dehydrogenase subunit B: Psta_1617; formylmethanofuran dehydrogenase subunit C: Psta_0060.
* Formylmethanofuran <=> 5-Formyl-5,6,7,8-tetrahydromethanopterin. Formylmethanofuran + 5,6,7,8-Tetrahydromethanopterin <=> Methanofuran + 5-Formyl-5,6,7,8-tetrahydromethanopterin (R03390, EC 2.3.1.101). Catalysed by formylmethanofuran--tetrahydromethanopterin N-formyltransferase: Psta_0715.
* 5-Formyl-5,6,7,8-tetrahydromethanopterin <=> 5,10-Methenyltetrahydromethanopterin. 5,10-Methenyltetrahydromethanopterin + H2O <=> 5-Formyl-5,6,7,8-tetrahydromethanopterin + H+ (R03464, EC 3.5.4.27). Catalysed by methenyltetrahydromethanopterin cyclohydrolase: Psta_3184.
* N-Acetyl-L-citrulline <=> L-Citrulline. N-Acetyl-L-citrulline + H2O <=> Acetate + L-Citrulline (R09107, EC 3.5.1.16). Catalysed by acetylornithine deacetylase: Psta_1795.
* Anthraniloyl-CoA <=> 2-Methylquinolin-4-ol. Anthraniloyl-CoA + 2 Malonyl-CoA <=> 2-Methylquinolin-4-ol + 3 CO2 + 3 CoA (R12049, EC 2.3.1.-). Catalysed by acyl carrier protein: Psta_0245, Psta_0372, Psta_1588, Psta_4244.
* Indoleglycerol phosphate <=> Indole. Indoleglycerol phosphate <=> Indole + D-Glyceraldehyde 3-phosphate (R02340, EC 4.2.1.20). Catalysed by tryptophan synthase alpha chain: Psta_3809; tryptophan synthase beta chain: Psta_3810.
* Acetate <=> Acetyl-CoA. ATP + Acetate + CoA <=> AMP + Diphosphate + Acetyl-CoA (R00235, EC 6.2.1.1). Catalysed by acetyl-CoA synthetase: Psta_1323.
* L-Gulonate <=> L-Gulono-1,4-lactone. L-Gulono-1,4-lactone + H2O <=> L-Gulonate (R02933, EC 3.1.1.17). Catalysed by gluconolactonase: Psta_1774, Psta_1780, Psta_4204, Psta_4311.
* 5,10-Methylenetetrahydrofolate <=> 5-Methyltetrahydrofolate. 5-Methyltetrahydrofolate + NAD+ <=> 5,10-Methylenetetrahydrofolate + NADH + H+ (R07168, EC 1.5.1.54). Catalysed by methylenetetrahydrofolate reductase (NADH): Psta_1766.
* 2-Dehydro-3-deoxy-6-phospho-D-gluconate <=> D-Glyceraldehyde 3-phosphate + Pyruvate (R05605, EC 4.1.2.14). Catalysed by 2-dehydro-3-deoxyphosphogluconate aldolase / (4S)-4-hydroxy-2-oxoglutarate aldolase: Psta_4168.
* IMP <=> Inosine. IMP + H2O <=> Inosine + Orthophosphate (R01126, EC 3.1.3.5). Catalysed by 5'-nucleotidase: Psta_2182; 5'/3'-nucleotidase: Psta_2815, Psta_3952.
* AMP <=> Adenosine. AMP + H2O <=> Adenosine + Orthophosphate (R00183, EC 3.1.3.5). Catalysed by 5'-nucleotidase: Psta_2182; 5'/3'-nucleotidase: Psta_2815, Psta_3952.
* Inosine <=> Hypoxanthine. Inosine + Orthophosphate <=> Hypoxanthine + alpha-D-Ribose 1-phosphate (R01863, EC 2.4.2.1). Catalysed by purine-nucleoside phosphorylase: Psta_3239, Psta_3240.
* Thiamin monophosphate <=> Thiamine. Thiamin monophosphate + H2O <=> Thiamine + Orthophosphate (R02135, EC 3.1.3.100). Catalysed by ribosome biogenesis GTPase / thiamine phosphate phosphatase: Psta_2967.
* 2-trans,6-trans-Farnesal <=> Farnesoic acid. 2-trans,6-trans-Farnesal + NAD+ + H2O <=> Farnesoic acid + NADH + H+ (R08146, EC 1.2.1.3). Catalysed by aldehyde dehydrogenase (NAD+): Psta_2398.
* Starch <=> Maltodextrin. Starch + n H2O <=> (n+1) Maltodextrin (R11261, EC 3.2.1.68). Catalysed by isoamylase: Psta_2181, Psta_4637.
* L-Threonine <=> 2-Oxobutanoate. L-Threonine <=> 2-Oxobutanoate + Ammonia (R00996, EC 4.3.1.19). Catalysed by threonine dehydratase: Psta_3034.
* S-Adenosyl-L-homocysteine <=> S-Ribosyl-L-homocysteine. S-Adenosyl-L-homocysteine + H2O <=> S-Ribosyl-L-homocysteine + Adenine (R00194, EC 3.2.2.9). Catalysed by adenosylhomocysteine nucleosidase: Psta_1736.
* L-Cystathionine <=> L-Cysteine. L-Cystathionine + H2O <=> L-Cysteine + Ammonia + 2-Oxobutanoate (R01001, EC 4.4.1.1). Catalysed by cystathionine gamma-lyase: Psta_3654.
* 7,8-Dihydroneopterin 3'-triphosphate <=> 6-Pyruvoyltetrahydropterin. 7,8-Dihydroneopterin 3'-triphosphate <=> 6-Pyruvoyltetrahydropterin + Triphosphate (R04286, EC 4.2.3.12). Catalysed by 6-pyruvoyltetrahydropterin/6-carboxytetrahydropterin synthase: Psta_4202, Psta_4266.
* (2R)-O-Phospho-3-sulfolactate <=> (2R)-3-Sulfolactate. (2R)-O-Phospho-3-sulfolactate + H2O <=> (2R)-3-Sulfolactate + Orthophosphate (R05789, EC 3.1.3.71). Catalysed by 2-phosphosulfolactate phosphatase: Psta_4363.
* (2R)-3-Sulfolactate <=> 3-Sulfopyruvate. (2R)-3-Sulfolactate + NAD+ <=> 3-Sulfopyruvate + NADH + H+ (R07136, EC 1.1.1.37). Catalysed by malate dehydrogenase: Psta_4330.
* Sedoheptulose 7-phosphate <=> D-glycero-beta-D-manno-Heptose 7-phosphate (R05645, EC 5.3.1.28). Catalysed by D-sedoheptulose 7-phosphate isomerase: Psta_1375.
* L-Tyrosine <=> 3-(4-Hydroxyphenyl)pyruvate. L-Tyrosine + 2-Oxoglutarate <=> 3-(4-Hydroxyphenyl)pyruvate + L-Glutamate (R00734, EC 2.6.1.1, 2.6.1.9). Catalysed by aspartate aminotransferase: Psta_4235; aspartate aminotransferase: Psta_3019; histidinol-phosphate aminotransferase: Psta_4386.
* O-Phospho-L-homoserine <=> L-Threonine. O-Phospho-L-homoserine + H2O <=> L-Threonine + Orthophosphate (R01466, EC 4.2.3.1). Catalysed by threonine synthase: Psta_0617, Psta_2687.
* L-Xylulose 5-phosphate <=> L-Ribulose 5-phosphate. L-Ribulose 5-phosphate <=> L-Xylulose 5-phosphate (R03244, EC 5.1.3.22). Catalysed by L-ribulose-5-phosphate 3-epimerase: Psta_4237.
* L-Ribulose 5-phosphate <=> D-Xylulose 5-phosphate (R05850, EC 5.1.3.4). Catalysed by L-ribulose-5-phosphate 4-epimerase: Psta_4568.
* (GalNAc)2 (GlcA)1 (LIdoA)1 (S)3 <=> (GalNAc)2 (GlcA)1 (LIdoA)1 (S)2. G13041 + H2O <=> G13042 + Sulfate (R07821, EC 3.1.6.13). Catalysed by iduronate 2-sulfatase: Psta_0190, Psta_1325, Psta_4390.
* (GalNAc)2 (GlcA)1 (S)2 <=> (GalNAc)2 (GlcA)1 (S)1. G12336 + H2O <=> G13043 + Sulfate (R07823, EC 3.1.6.12). Catalysed by arylsulfatase B: Psta_1162.
* D-Tagaturonate <=> D-Altronate. D-Altronate + NAD+ <=> D-Tagaturonate + NADH + H+ (R02555, EC 1.1.1.58). Catalysed by tagaturonate reductase: Psta_0940.
* 3-Aminopropanal <=> beta-Alanine. 3-Aminopropanal + NAD+ + H2O <=> beta-Alanine + NADH + H+ (R00904, EC 1.2.1.3). Catalysed by aldehyde dehydrogenase (NAD+): Psta_2398.
* 8-Amino-7-(carboxyamino)nonanoate <=> Dethiobiotin. 8-Amino-7-(carboxyamino)nonanoate + ATP <=> Dethiobiotin + ADP + Orthophosphate (R12934, EC 6.3.3.3). Catalysed by dethiobiotin synthetase: Psta_3215.
* Decaprenol phosphate + UDP-N-acetyl-D-glucosamine <=> GlcNAc-pyrophosphoryldecaprenol. UDP-N-acetyl-D-glucosamine + Decaprenol phosphate <=> UMP + GlcNAc-pyrophosphoryldecaprenol (R12075, EC 2.7.8.35). Catalysed by UDP-GlcNAc:undecaprenyl-phosphate/decaprenyl-phosphate GlcNAc-1-phosphate transferase: Psta_4663.
* GDP-4-dehydro-6-deoxy-D-mannose <=> GDP-4-amino-4,6-dideoxy-alpha-D-mannose. GDP-4-amino-4,6-dideoxy-alpha-D-mannose + 2-Oxoglutarate <=> GDP-4-dehydro-6-deoxy-D-mannose + L-Glutamate (R10460, EC 2.6.1.102). Catalysed by perosamine synthetase: Psta_1436.
* N-Acetyl-alpha-D-galactosamine 1-phosphate <=> UDP-N-acetyl-D-galactosamine. UTP + N-Acetyl-alpha-D-galactosamine 1-phosphate <=> Diphosphate + UDP-N-acetyl-D-galactosamine (R10183, EC 2.7.7.83). Catalysed by UDP-N-acetylglucosamine/UDP-N-acetylgalactosamine diphosphorylase: Psta_3921.
* 1D-myo-Inositol 3-phosphate <=> myo-Inositol. 1D-myo-Inositol 3-phosphate + H2O <=> myo-Inositol + Orthophosphate (R01187, EC 3.1.3.25). Catalysed by myo-inositol-1(or 4)-monophosphatase: Psta_2828.
* L-Arginine <=> Agmatine. L-Arginine <=> Agmatine + CO2 (R00566, EC 4.1.1.19). Catalysed by arginine decarboxylase: Psta_1856.
* N4-Acetylaminobutanal <=> 4-Acetamidobutanoate. N4-Acetylaminobutanal + NAD+ + H2O <=> 4-Acetamidobutanoate + NADH + H+ (R05050, EC 1.2.1.3). Catalysed by aldehyde dehydrogenase (NAD+): Psta_2398.
* 1-Acyl-sn-glycerol 3-phosphate <=> Phosphatidate. Phosphatidate + CoA <=> 1-Acyl-sn-glycerol 3-phosphate + Acyl-CoA (R02241, EC 2.3.1.51). Catalysed by 1-acyl-sn-glycerol-3-phosphate acyltransferase: Psta_2472, Psta_3605, Psta_4456.
* (S)-1-Pyrroline-5-carboxylate <=> L-Proline. L-Proline + NAD+ <=> (S)-1-Pyrroline-5-carboxylate + NADH + H+ (R01248, EC 1.5.1.2). Catalysed by pyrroline-5-carboxylate reductase: Psta_3130.
* 4-Amino-5-hydroxymethyl-2-methylpyrimidine diphosphate + 4-Methyl-5-(2-phosphooxyethyl)thiazole <=> Thiamin monophosphate. 4-Amino-5-hydroxymethyl-2-methylpyrimidine diphosphate + 4-Methyl-5-(2-phosphooxyethyl)thiazole <=> Diphosphate + Thiamin monophosphate (R03223, EC 2.5.1.3). Catalysed by thiamine-phosphate pyrophosphorylase: Psta_1882.
* Sedoheptulose 7-phosphate <=> D-glycero-alpha-D-manno-Heptose 7-phosphate (R09769, EC 5.3.1.28). Catalysed by D-sedoheptulose 7-phosphate isomerase: Psta_1375.
* 4-Aminobutanoate <=> Succinate semialdehyde. 4-Aminobutanoate + 2-Oxoglutarate <=> Succinate semialdehyde + L-Glutamate (R01648, EC 2.6.1.19). Catalysed by 4-aminobutyrate aminotransferase: Psta_1854.
* Phosphatidate <=> CDP-diacylglycerol. CTP + Phosphatidate <=> Diphosphate + CDP-diacylglycerol (R01799, EC 2.7.7.41). Catalysed by phosphatidate cytidylyltransferase: Psta_0097, Psta_2418.
* L-Arogenate <=> L-Phenylalanine. L-Arogenate <=> L-Phenylalanine + H2O + CO2 (R00691, EC 4.2.1.51). Catalysed by chorismate mutase / prephenate dehydratase: Psta_0841.

This pathway is Metabolic pathways - Pirellula staleyi.
KEGG pathway psl01100
